1261060.4 (emmamglass/Gardnerella_Pangenome): Alanine, aspartate and glutamate metabolism
Organism: Gardnerella vaginalis JCP7672
10 reactions and 13 genes.
The model file names no subsystems; reactions are grouped by the subsystem or pathway that their identifiers have in BiGG, VMH, KEGG or MetaCyc, so a group may be only a fragment of its pathway.
The model names genes by KEGG entries, such as gvg:HMPREF0421_20588. These are probably homologs, not this organism's own genes.

1. ARGSS (rxn27717_c), EC 6.3.4.5
   Citrulline + ATP + L-Aspartate -> L-Argininosuccinate + PPi + AMP + 2 H+  (cytosol)
   Genes: gvg:HMPREF0421_20588

2. 2-(Nomega-L-arginino)succinate arginine-lyase (fumarate-forming) (rxn27716_c), EC 4.3.2.1
   L-Argininosuccinate <-> L-Arginine + Fumarate  (cytosol)
   Genes: gvg:HMPREF0421_20589

3. L-Aspartate:ammonia ligase (AMP-forming) (rxn00340_c), EC 6.3.1.1, 6.3.5.4
   ATP + NH3 + L-Aspartate -> PPi + AMP + 2 H+ + L-Asparagine  (cytosol)

4. GOGAT (rxn27889_c), EC 1.4.1.13
   2 L-Glutamate + NADP <-> 2-Oxoglutarate + L-Glutamine + NADPH + H+  (cytosol)
   Genes: pho:PH0876 or dps:DP0632

5. Glutamate Dehydrogenase 2 (rxn27887_c), EC 1.4.1.3, 1.4.1.4
   H2O + NADP + L-Glutamate <-> NH3 + NADPH + 2-Oxoglutarate + H+  (cytosol)
   Genes: pho:PH0876 or dps:DP0632

6. ALT (rxn38029_c), EC 2.6.1.2
   L-Alanine + 2-Oxoglutarate <-> Pyruvate + L-Glutamate  (cytosol)
   Genes: gvg:HMPREF0421_20798 or gvh:HMPREF9231_0108

7. Glucosamine--Fructose-6-Phosphate Aminotransferase (Isomerizing) (rxn32371_c), EC 2.6.1.16
   D-fructose-6-phosphate + L-Glutamine <-> D-Glucosamine phosphate + L-Glutamate  (cytosol)
   Genes: gvg:HMPREF0421_20924

8. 2-oxoglutarate-glutamate aminotransferase (rxn30355_c), EC 2.6.1.1
   2-Oxoglutarate + L-Aspartate <-> L-Glutamate + Oxaloacetate  (cytosol)
   Genes: gvh:HMPREF9231_1230

9. Glutamate-Ammonia Ligase (rxn19836_c), EC 6.3.1.2
   ATP + NH3 + L-Glutamate -> ADP + Phosphate + L-Glutamine + H+  (cytosol)
   Genes: gvg:HMPREF0421_20521 or gvg:HMPREF0421_20432

10. GLUN (rxn30680_c), EC 3.5.1.2, 3.5.1.38, 6.3.5.4
   H2O + L-Glutamine -> NH3 + L-Glutamate  (cytosol)
   Genes: gvg:HMPREF0421_20758 or haxi:HAALTHF_04080n or gvg:HMPREF0421_20757